Caffeine metabolism in Bacillus cereus AND1407
Subsystem of AGORA2 Bacillus cereus AND1407, a genome-scale metabolic model of Bacillus cereus AND1407, version 2.01. It holds 4 reactions and 1 gene.

1. 1,7-dimethylxanthine:oxygen oxidoreductase
   H2O + O2 + Paraxanthine => 1,7-Dimethyluric acid + Hydrogen peroxide  (cytosol)
   Genes: WP_000939613.1

2. 1-methylxanthine:oxygen oxidoreductase
   1-Methylxanthine + H2O + O2 => 1-Methyluric acid + Hydrogen peroxide  (cytosol)
   Genes: WP_000939613.1

3. 3,7-dimethylxanthine:oxygen oxidoreductase
   3,7-Dimethylxanthine + H2O + O2 => 3,7-Dimethyluric acid + Hydrogen peroxide  (cytosol)
   Genes: WP_000939613.1

4. 7-methylxanthine:oxygen oxidoreductase
   7-Methylxanthine + H2O + O2 => 7-Methyluric acid + Hydrogen peroxide  (cytosol)
   Genes: WP_000939613.1